Pathway: Riboflavin metabolism - Bordetella bronchiseptica MO149
KEGG pathway bbm00740
Organism: Bordetella bronchiseptica MO149 (Prokaryotes > Bacteria > Betaproteobacteria > Bordetella)
Genes are placed on KEGG's reference pathway by orthology. The organism may not use every step.
Class: Metabolism > Metabolism of cofactors and vitamins

[Riboflavin biosynthesis, plants and bacteria, GTP => riboflavin/FMN/FAD (module M00125, partly present)]
(1) GTP => 2,5-Diamino-6-(5-phospho-D-ribosylamino)pyrimidin-4(3H)-one. GTP + 4 H2O <=> Formate + 2,5-Diamino-6-(5-phospho-D-ribosylamino)pyrimidin-4(3H)-one + 2 Orthophosphate (R00425, EC 3.5.4.25). Catalysed by 3,4-dihydroxy 2-butanone 4-phosphate synthase / GTP cyclohydrolase II: ribB (BN115_0910).
(2) 2,5-Diamino-6-(5-phospho-D-ribosylamino)pyrimidin-4(3H)-one => 5-Amino-6-(5'-phosphoribosylamino)uracil. 2,5-Diamino-6-(5-phospho-D-ribosylamino)pyrimidin-4(3H)-one + H2O <=> 5-Amino-6-(5'-phosphoribosylamino)uracil + Ammonia (R03459, EC 3.5.4.26). Catalysed by diaminohydroxyphosphoribosylaminopyrimidine deaminase / 5-amino-6-(5-phosphoribosylamino)uracil reductase: BN115_4020.
(3) 5-Amino-6-(5'-phosphoribosylamino)uracil => 5-Amino-6-(5'-phospho-D-ribitylamino)uracil. 5-Amino-6-(5'-phospho-D-ribitylamino)uracil + NADP+ <=> 5-Amino-6-(5'-phosphoribosylamino)uracil + NADPH + H+ (R03458, EC 1.1.1.193). Catalysed by diaminohydroxyphosphoribosylaminopyrimidine deaminase / 5-amino-6-(5-phosphoribosylamino)uracil reductase: BN115_4020.
(4) 5-Amino-6-(5'-phospho-D-ribitylamino)uracil => 5-Amino-6-(1-D-ribitylamino)uracil. Reaction R07280. No gene is listed for this step.
(5) New starting compound: D-Ribulose 5-phosphate => L-3,4-Dihydroxybutan-2-one 4-phosphate. D-Ribulose 5-phosphate <=> L-3,4-Dihydroxybutan-2-one 4-phosphate + Formate (R07281, EC 4.1.99.12). Catalysed by 3,4-dihydroxy 2-butanone 4-phosphate synthase: ribB (BN115_4629); 3,4-dihydroxy 2-butanone 4-phosphate synthase / GTP cyclohydrolase II: ribB.
(6) 5-Amino-6-(1-D-ribitylamino)uracil + L-3,4-Dihydroxybutan-2-one 4-phosphate => 6,7-Dimethyl-8-(D-ribityl)lumazine. 5-Amino-6-(1-D-ribitylamino)uracil + L-3,4-Dihydroxybutan-2-one 4-phosphate <=> 6,7-Dimethyl-8-(D-ribityl)lumazine + 2 H2O + Orthophosphate (R04457, EC 2.5.1.78). Catalysed by 6,7-dimethyl-8-ribityllumazine synthase: ribH (BN115_0911).
(7) 6,7-Dimethyl-8-(D-ribityl)lumazine => Riboflavin. 2 6,7-Dimethyl-8-(D-ribityl)lumazine <=> Riboflavin + 5-Amino-6-(1-D-ribitylamino)uracil (R00066, EC 2.5.1.9). Catalysed by riboflavin synthase: ribE (BN115_1109).
(8) Riboflavin => FMN. ATP + Riboflavin <=> ADP + FMN (R00549, EC 2.7.1.26). Catalysed by riboflavin kinase / FMN adenylyltransferase: ribF (BN115_2863).
(9) FMN => FAD. ATP + FMN <=> Diphosphate + FAD (R00161, EC 2.7.7.2). Catalysed by riboflavin kinase / FMN adenylyltransferase: ribF.

[Further reactions]
  Dimethylallyl phosphate + Reduced FMN => Prenylated FMNH2. Dimethylallyl phosphate + Reduced FMN <=> Prenylated FMNH2 + Orthophosphate (R11225, EC 2.5.1.129). Catalysed by flavin prenyltransferase: BN115_0372.
  FMN => Reduced FMN. Reduced FMN + NADP+ <=> FMN + NADPH + H+ (R05706, EC 1.5.1.38). Catalysed by FMN reductase: BN115_0616.
  Dimethylallyl diphosphate => Dimethylallyl phosphate. Dimethylallyl diphosphate + H2O <=> Dimethylallyl phosphate + Orthophosphate (R12896, EC 3.6.1.-). Catalysed by ADP-ribose diphosphatase: BN115_1854.
